One subsystem of glcAnaerobicNo3 (SBRG/MetPath), a genome-scale metabolic model of Escherichia coli str. K-12 substr. MG1655: 134 reactions and 53 genes.

- Acetoacetyl-ACP + H+ + NADPH ⇌ (3R)-3-Hydroxyacyl-[acyl-carrier protein] + NADP+ in the cytosol. 3-oxoacyl-[acyl-carrier-protein] reductase (n-C4:0) (EC 1.1.1.100), encoded by fabG [b1093].
- (3R)-3-Hydroxyacyl-[acyl-carrier protein] → But-2-enoyl-[acyl-carrier protein] + H2O in the cytosol. 3-hydroxyacyl-[acyl-carrier-protein] dehydratase (n-C4:0) (EC 4.2.1.58), encoded by fabA [b0954] or fabZ [b0180].
- But-2-enoyl-[acyl-carrier protein] + H+ + NADH → Butyryl-ACP (n-C4:0ACP) + NAD+ in the cytosol. Enoyl-[acyl-carrier-protein] reductase (NADH) (n-C4:0) (EC 2.3.1.-), encoded by fabI [b1288].
- Butyryl-ACP (n-C4:0ACP) + H+ + Malonyl-[acyl-carrier protein] → 3-Oxohexanoyl-[acyl-carrier protein] + Acyl carrier protein + CO2 in the cytosol. 3-oxoacyl-[acyl-carrier-protein] synthase (n-C6:0) (EC 2.3.1.86), encoded by fabF [b1095] or fabB [b2323].
- 3-Oxohexanoyl-[acyl-carrier protein] + H+ + NADPH ⇌ (R)-3-Hydroxyhexanoyl-[acyl-carrier protein] + NADP+ in the cytosol. 3-oxoacyl-[acyl-carrier-protein] reductase (n-C6:0) (EC 1.1.1.100, 2.3.1.-, 2.3.1.85), encoded by fabG [b1093].
- (R)-3-Hydroxyhexanoyl-[acyl-carrier protein] → H2O + Trans-Hex-2-enoyl-[acyl-carrier protein] in the cytosol. 3-hydroxyacyl-[acyl-carrier-protein] dehydratase (n-C6:0) (EC 2.3.1.-, 2.3.1.85, 2.3.1.86), encoded by fabA [b0954] or fabZ [b0180].
- H+ + NADH + Trans-Hex-2-enoyl-[acyl-carrier protein] → Hexanoyl-ACP (n-C6:0ACP) + NAD+ in the cytosol. Enoyl-[acyl-carrier-protein] reductase (NADH) (n-C6:0) (EC 2.3.1.-), encoded by fabI [b1288].
- H+ + Hexanoyl-ACP (n-C6:0ACP) + Malonyl-[acyl-carrier protein] → 3-Oxooctanoyl-[acyl-carrier protein] + Acyl carrier protein + CO2 in the cytosol. 3-oxoacyl-[acyl-carrier-protein] synthase (n-C8:0) (EC 2.3.1.86), encoded by fabB [b2323] or fabF [b1095].
- 3-Oxooctanoyl-[acyl-carrier protein] + H+ + NADPH ⇌ (R)-3-Hydroxyoctanoyl-[acyl-carrier protein] + NADP+ in the cytosol. 3-oxoacyl-[acyl-carrier-protein] reductase (n-C8:0) (EC 1.1.1.100, 2.3.1.-, 2.3.1.85), encoded by fabG [b1093].
- (R)-3-Hydroxyoctanoyl-[acyl-carrier protein] → H2O + Trans-Oct-2-enoyl-[acyl-carrier protein] in the cytosol. 3-hydroxyacyl-[acyl-carrier-protein] dehydratase (n-C8:0) (EC 2.3.1.-, 2.3.1.85, 2.3.1.86), encoded by fabA [b0954] or fabZ [b0180].
- H+ + NADH + Trans-Oct-2-enoyl-[acyl-carrier protein] → NAD+ + Octanoyl-ACP (n-C8:0ACP) in the cytosol. Enoyl-[acyl-carrier-protein] reductase (NADH) (n-C8:0) (EC 2.3.1.-), encoded by fabI [b1288].
- H+ + Malonyl-[acyl-carrier protein] + Octanoyl-ACP (n-C8:0ACP) → 3-Oxodecanoyl-[acyl-carrier protein] + Acyl carrier protein + CO2 in the cytosol. 3-oxoacyl-[acyl-carrier-protein] synthase (n-C10:0) (EC 2.3.1.86), encoded by fabB [b2323] or fabF [b1095].
- 3-Oxodecanoyl-[acyl-carrier protein] + H+ + NADPH ⇌ (R)-3-Hydroxydecanoyl-[acyl-carrier protein] + NADP+ in the cytosol. 3-oxoacyl-[acyl-carrier-protein] reductase (n-C10:0) (EC 1.1.1.100, 2.3.1.-, 2.3.1.85), encoded by fabG [b1093].
- (R)-3-Hydroxydecanoyl-[acyl-carrier protein] → H2O + Trans-Dec-2-enoyl-[acyl-carrier protein] in the cytosol. 3-hydroxyacyl-[acyl-carrier-protein] dehydratase (n-C10:0) (EC 2.3.1.-, 2.3.1.85, 2.3.1.86), encoded by fabA [b0954] or fabZ [b0180].
- H+ + NADH + Trans-Dec-2-enoyl-[acyl-carrier protein] → Decanoyl-ACP (n-C10:0ACP) + NAD+ in the cytosol. Enoyl-[acyl-carrier-protein] reductase (NADH) (n-C10:0) (EC 2.3.1.-), encoded by fabI [b1288].
- Decanoyl-ACP (n-C10:0ACP) + H+ + Malonyl-[acyl-carrier protein] → 3-Oxododecanoyl-[acyl-carrier protein] + Acyl carrier protein + CO2 in the cytosol. 3-oxoacyl-[acyl-carrier-protein] synthase (n-C12:0) (EC 2.3.1.86), encoded by fabF [b1095] or fabB [b2323].
- 3-Oxododecanoyl-[acyl-carrier protein] + H+ + NADPH ⇌ (R)-3-Hydroxydodecanoyl-[acyl-carrier protein] + NADP+ in the cytosol. 3-oxoacyl-[acyl-carrier-protein] reductase (n-C12:0) (EC 1.1.1.100, 2.3.1.-, 2.3.1.85), encoded by fabG [b1093].
- (R)-3-Hydroxydodecanoyl-[acyl-carrier protein] → H2O + Trans-Dodec-2-enoyl-[acyl-carrier protein] in the cytosol. 3-hydroxyacyl-[acyl-carrier-protein] dehydratase (n-C12:0) (EC 2.3.1.-, 2.3.1.85, 2.3.1.86), encoded by fabZ [b0180] or fabA [b0954].
- H+ + NADH + Trans-Dodec-2-enoyl-[acyl-carrier protein] → Dodecanoyl-ACP (n-C12:0ACP) + NAD+ in the cytosol. Enoyl-[acyl-carrier-protein] reductase (NADH) (n-C12:0) (EC 2.3.1.-), encoded by fabI [b1288].
- Dodecanoyl-ACP (n-C12:0ACP) + H+ + Malonyl-[acyl-carrier protein] → 3-Oxotetradecanoyl-[acyl-carrier protein] + Acyl carrier protein + CO2 in the cytosol. 3-oxoacyl-[acyl-carrier-protein] synthase (n-C14:0) (EC 2.3.1.86), encoded by fabB [b2323] or fabF [b1095].
- 3-Oxotetradecanoyl-[acyl-carrier protein] + H+ + NADPH ⇌ (R)-3-Hydroxytetradecanoyl-[acyl-carrier protein] + NADP+ in the cytosol. 3-oxoacyl-[acyl-carrier-protein] reductase (n-C14:0) (EC 1.1.1.100, 2.3.1.-, 2.3.1.85), encoded by fabG [b1093].
- (R)-3-Hydroxytetradecanoyl-[acyl-carrier protein] → H2O + Trans-Tetradec-2-enoyl-[acyl-carrier protein] in the cytosol. 3-hydroxyacyl-[acyl-carrier-protein] dehydratase (n-C14:0) (EC 2.3.1.-, 2.3.1.85, 2.3.1.86), encoded by fabA [b0954] or fabZ [b0180].
- H+ + NADH + Trans-Tetradec-2-enoyl-[acyl-carrier protein] → Myristoyl-ACP (n-C14:0ACP) + NAD+ in the cytosol. Enoyl-[acyl-carrier-protein] reductase (NADH) (n-C14:0) (EC 2.3.1.-), encoded by fabI [b1288].
- H+ + Malonyl-[acyl-carrier protein] + Myristoyl-ACP (n-C14:0ACP) → 3-Oxohexadecanoyl-[acyl-carrier protein] + Acyl carrier protein + CO2 in the cytosol. 3-oxoacyl-[acyl-carrier-protein] synthase (n-C16:0) (EC 2.3.1.86), encoded by fabB [b2323] or fabF [b1095].
- 3-Oxohexadecanoyl-[acyl-carrier protein] + H+ + NADPH ⇌ R-3-hydroxypalmitoyl-[acyl-carrier protein] + NADP+ in the cytosol. 3-oxoacyl-[acyl-carrier-protein] reductase (n-C16:0) (EC 1.1.1.100, 2.3.1.-, 2.3.1.85), encoded by fabG [b1093].
- R-3-hydroxypalmitoyl-[acyl-carrier protein] → H2O + Trans-Hexadec-2-enoyl-[acyl-carrier protein] in the cytosol. 3-hydroxyacyl-[acyl-carrier-protein] dehydratase (n-C16:0) (EC 2.3.1.-, 2.3.1.85, 2.3.1.86), encoded by fabA [b0954] or fabZ [b0180].
- H+ + NADH + Trans-Hexadec-2-enoyl-[acyl-carrier protein] → NAD+ + Palmitoyl-ACP (n-C16:0ACP) in the cytosol. Enoyl-[acyl-carrier-protein] reductase (NADH) (n-C16:0) (EC 1.3.1.9), encoded by fabI [b1288].
- H+ + Malonyl-[acyl-carrier protein] + Palmitoyl-ACP (n-C16:0ACP) → 3-Oxooctadecanoyl-[acyl-carrier protein] + Acyl carrier protein + CO2 in the cytosol. 3-oxoacyl-[acyl-carrier-protein] synthase (n-C18:0) (EC 2.3.1.41), encoded by fabF [b1095] or fabB [b2323].
- 3-Oxooctadecanoyl-[acyl-carrier protein] + H+ + NADPH ⇌ (R)-3-Hydroxyoctadecanoyl-[acyl-carrier protein] + NADP+ in the cytosol. 3-oxoacyl-[acyl-carrier-protein] reductase (n-C18:0) (EC 1.1.1.100), encoded by fabG [b1093].
- (R)-3-Hydroxyoctadecanoyl-[acyl-carrier protein] → H2O + Trans-octadec-2-enoyl-[acyl-carrier protein] in the cytosol. 3-hydroxyacyl-[acyl-carrier-protein] dehydratase (n-C18:0) (EC 2.3.1.-, 4.2.1.-, 4.2.1.61), encoded by fabA [b0954] or fabZ [b0180].
- H+ + NADH + Trans-octadec-2-enoyl-[acyl-carrier protein] → NAD+ + Octadecanoyl-ACP (n-C18:0ACP) in the cytosol. Enoyl-[acyl-carrier-protein] reductase (NADH) (n-C18:0) (EC 1.3.1.9), encoded by fabI [b1288].
- H+ + NADPH + Trans-octadec-2-enoyl-[acyl-carrier protein] → NADP+ + Octadecanoyl-ACP (n-C18:0ACP) in the cytosol. Enoyl-[acyl-carrier-protein] reductase (NADPH) (n-C18:0) (EC 1.3.1.10), encoded by fabI [b1288].
- Acyl carrier protein + ATP + Tetradecanoate (n-C14:0) → AMP + Myristoyl-ACP (n-C14:0ACP) + Diphosphate in the cytosol. Acyl-[acyl-carrier-protein] synthetase (n-C14:0) (EC 6.2.1.20), encoded by aas [b2836] and acpP [b1094].
- H2O + Myristoyl-ACP (n-C14:0ACP) → Acyl carrier protein + H+ + Tetradecanoate (n-C14:0) in the cytosol. Fatty-acyl-ACP hydrolase (EC 3.1.2.14), encoded by acpH [b0404].
- Acyl carrier protein + ATP + Tetradecenoate (n-C14:1) → AMP + Diphosphate + Cis-tetradec-7-enoyl-[acyl-carrier protein] (n-C14:1) in the cytosol. Acyl-[acyl-carrier-protein] synthetase  (n-C14:1) (EC 6.2.1.20), encoded by aas [b2836] and acpP [b1094].
- H+ + Malonyl-[acyl-carrier protein] + Cis-tetradec-7-enoyl-[acyl-carrier protein] (n-C14:1) → 3-oxo-cis-palm-9-eoyl-[acyl-carrier protein] + Acyl carrier protein + CO2 in the cytosol. 3-oxoacyl-[acyl-carrier-protein] synthase (n-C16:1) (EC 2.3.1.41), encoded by fabB [b2323].
- 3-oxo-cis-palm-9-eoyl-[acyl-carrier protein] + H+ + NADPH → (R)-3-hydroxy-cis-palm-9-eoyl-[acyl-carrier protein] + NADP+ in the cytosol. 3-oxoacyl-[acyl-carrier-protein] reductase (n-C16:1) (EC 1.1.1.100), encoded by fabG [b1093].
- (R)-3-hydroxy-cis-palm-9-eoyl-[acyl-carrier protein] → H2O + Trans-3-cis-9-palmitoleoyl-[acyl-carrier protein] in the cytosol. 3-hydroxyacyl-[acyl-carrier-protein] dehydratase (n-C16:1) (EC 4.2.1.61), encoded by fabZ [b0180] or fabA [b0954].
- H+ + NADH + Trans-3-cis-9-palmitoleoyl-[acyl-carrier protein] → Cis-hexadec-9-enoyl-[acyl-carrier protein] (n-C16:1) + NAD+ in the cytosol. Enoyl-[acyl-carrier-protein] reductase (NADH) (n-C16:1) (EC 1.3.1.9), encoded by fabI [b1288].
- H+ + Cis-hexadec-9-enoyl-[acyl-carrier protein] (n-C16:1) + Malonyl-[acyl-carrier protein] → 3-oxo-cis-vacc-11-enoyl-[acyl-carrier protein] + Acyl carrier protein + CO2 in the cytosol. 3-oxoacyl-[acyl-carrier-protein] synthase (n-C18:1) (EC 2.3.1.179), encoded by fabF [b1095].
- 3-oxo-cis-vacc-11-enoyl-[acyl-carrier protein] + H+ + NADPH → (R)-3-hydroxy-cis-vacc-11-enoyl-[acyl-carrier protein] + NADP+ in the cytosol. 3-oxoacyl-[acyl-carrier-protein] reductase (n-C18:1) (EC 1.1.1.100), encoded by fabG [b1093].
- (R)-3-hydroxy-cis-vacc-11-enoyl-[acyl-carrier protein] → H2O + Trans-3-cis-11-vacceoyl-[acyl-carrier protein] in the cytosol. 3-hydroxyacyl-[acyl-carrier-protein] dehydratase (n-C18:1) (EC 4.2.1.61), encoded by fabA [b0954] or fabZ [b0180].
- H+ + NADH + Trans-3-cis-11-vacceoyl-[acyl-carrier protein] → NAD+ + Cis-octadec-11-enoyl-[acyl-carrier protein] (n-C18:1) in the cytosol. Enoyl-[acyl-carrier-protein] reductase (NADH) (n-C18:1) (EC 1.3.1.9), encoded by fabI [b1288].
- H+ + NADPH + Trans-3-cis-11-vacceoyl-[acyl-carrier protein] → NADP+ + Cis-octadec-11-enoyl-[acyl-carrier protein] (n-C18:1) in the cytosol. Enoyl-[acyl-carrier-protein] reductase (NADPH) (n-C18:1) (EC 1.3.1.10), encoded by fabI [b1288].
- Acyl carrier protein + ATP + Hexadecanoate (n-C16:0) → AMP + Palmitoyl-ACP (n-C16:0ACP) + Diphosphate in the cytosol. Acyl-[acyl-carrier-protein] synthetase  (n-C16:0) (EC 6.2.1.20), encoded by aas [b2836] and acpP [b1094].
- H2O + Palmitoyl-ACP (n-C16:0ACP) → Acyl carrier protein + H+ + Hexadecanoate (n-C16:0) in the cytosol. Fatty-acyl-ACP hydrolase (EC 3.1.2.14), encoded by acpH [b0404].
- Acyl carrier protein + ATP + Hexadecenoate (n-C16:1) → AMP + Cis-hexadec-9-enoyl-[acyl-carrier protein] (n-C16:1) + Diphosphate in the cytosol. Acyl-[acyl-carrier-protein] synthetase  (n-C16:1), encoded by aas [b2836] and acpP [b1094].
- H2O + Cis-hexadec-9-enoyl-[acyl-carrier protein] (n-C16:1) → Acyl carrier protein + H+ + Hexadecenoate (n-C16:1) in the cytosol. Fatty-acyl-ACP hydrolase (EC 3.1.2.14), encoded by acpH [b0404].
- Acyl carrier protein + ATP + Octadecenoate (n-C18:1) → AMP + Cis-octadec-11-enoyl-[acyl-carrier protein] (n-C18:1) + Diphosphate in the cytosol. Acyl-[acyl-carrier-protein] synthetase  (n-C18:1), encoded by aas [b2836] and acpP [b1094].
- Acyl carrier protein + ATP + Octadecanoate (n-C18:0) → AMP + Octadecanoyl-ACP (n-C18:0ACP) + Diphosphate in the cytosol. Acyl-[acyl-carrier-protein] synthetase  (n-C18:0) (EC 6.2.1.20), encoded by aas [b2836] and acpP [b1094].
- Acyl carrier protein + ATP + Dodecanoate (n-C12:0) → AMP + Dodecanoyl-ACP (n-C12:0ACP) + Diphosphate in the cytosol. Acyl-[acyl-carrier-protein] synthetase  (n-C12:0) (EC 6.2.1.), encoded by aas [b2836] and acpP [b1094].
- Dodecanoyl-ACP (n-C12:0ACP) + H2O → Acyl carrier protein + Dodecanoate (n-C12:0) + H+ in the cytosol. Fatty-acyl-ACP hydrolase (EC 3.1.2.21), encoded by acpH [b0404].
- Acyl carrier protein + ATP + Decanoate (n-C10:0) → AMP + Decanoyl-ACP (n-C10:0ACP) + Diphosphate in the cytosol. Acyl-[acyl-carrier-protein] synthetase  (n-C10:0) (EC 6.2.1.20), encoded by aas [b2836] and acpP [b1094].
- Decanoyl-ACP (n-C10:0ACP) + H2O → Acyl carrier protein + Decanoate (n-C10:0) + H+ in the cytosol. Fatty-acyl-ACP hydrolase (EC 3.1.2.21), encoded by acpH [b0404].
- Acyl carrier protein + ATP + Octanoate (n-C8:0) → AMP + Octanoyl-ACP (n-C8:0ACP) + Diphosphate in the cytosol. Acyl-[acyl-carrier-protein] synthetase  (n-C8:0) (EC 6.2.1.), encoded by aas [b2836] and acpP [b1094].
- H2O + Octanoyl-ACP (n-C8:0ACP) → Acyl carrier protein + H+ + Octanoate (n-C8:0) in the cytosol. Fatty-acyl-ACP hydrolase (EC 3.1.2.21), encoded by acpH [b0404].
- H+ + NADPH + Trans-3-cis-9-palmitoleoyl-[acyl-carrier protein] → Cis-hexadec-9-enoyl-[acyl-carrier protein] (n-C16:1) + NADP+ in the cytosol. Enoyl-[acyl-carrier-protein] reductase (NADPH) (n-C16:1) (EC 1.3.1.10), encoded by fabI [b1288].
- H2O + Cis-tetradec-7-enoyl-[acyl-carrier protein] (n-C14:1) → Acyl carrier protein + H+ + Tetradecenoate (n-C14:1) in the cytosol. Fatty-acyl-ACP hydrolase (EC 3.1.2.14), encoded by acpH [b0404].
- H+ + NADPH + Trans-Hexadec-2-enoyl-[acyl-carrier protein] → NADP+ + Palmitoyl-ACP (n-C16:0ACP) in the cytosol. Enoyl-[acyl-carrier-protein] reductase (NADPH) (n-C16:0) (EC 1.3.1.10), encoded by fabI [b1288].
- H+ + NADPH + Trans-Tetradec-2-enoyl-[acyl-carrier protein] → Myristoyl-ACP (n-C14:0ACP) + NADP+ in the cytosol. Enoyl-[acyl-carrier-protein] reductase (NADPH) (n-C14:0) (EC 2.3.1.86), encoded by fabI [b1288].
- H+ + NADPH + Trans-Dodec-2-enoyl-[acyl-carrier protein] → Dodecanoyl-ACP (n-C12:0ACP) + NADP+ in the cytosol. Enoyl-[acyl-carrier-protein] reductase (NADPH) (n-C12:0) (EC 2.3.1.86), encoded by fabI [b1288].
- H+ + NADPH + Trans-Dec-2-enoyl-[acyl-carrier protein] → Decanoyl-ACP (n-C10:0ACP) + NADP+ in the cytosol. Enoyl-[acyl-carrier-protein] reductase (NADPH) (n-C10:0) (EC 2.3.1.86), encoded by fabI [b1288].
- Trans-Dec-2-enoyl-[acyl-carrier protein] ⇌ Cis-dec-3-enoyl-[acyl-carrier protein] (n-C10:1) in the cytosol. Trans-2-decenoyl-ACP isomerase, encoded by fabA [b0954].
- Cis-dec-3-enoyl-[acyl-carrier protein] (n-C10:1) + H+ + Malonyl-[acyl-carrier protein] → 3-oxo-cis-dodec-5-enoyl-[acyl-carrier protein] + Acyl carrier protein + CO2 in the cytosol. 3-oxoacyl-[acyl-carrier-protein] synthase (n-C12:1) (EC 2.3.1.41), encoded by fabB [b2323].
- 3-oxo-cis-dodec-5-enoyl-[acyl-carrier protein] + H+ + NADPH → (R)-3-hydroxy-cis-dodec-5-enoyl-[acyl-carrier protein] + NADP+ in the cytosol. 3-oxoacyl-[acyl-carrier-protein] reductase (n-C12:1) (EC 1.1.1.100), encoded by fabG [b1093].
- (R)-3-hydroxy-cis-dodec-5-enoyl-[acyl-carrier protein] → H2O + Trans-3-cis-5-dodecenoyl-[acyl-carrier protein] in the cytosol. 3-hydroxyacyl-[acyl-carrier-protein] dehydratase (n-C12:1) (EC 4.2.1.61), encoded by fabZ [b0180] or fabA [b0954].
- H+ + NADH + Trans-3-cis-5-dodecenoyl-[acyl-carrier protein] → Cis-dodec-5-enoyl-[acyl-carrier protein] (n-C12:1) + NAD+ in the cytosol. Enoyl-[acyl-carrier-protein] reductase (NADH) (n-C12:1) (EC 1.3.1.9), encoded by fabI [b1288].
- Cis-dodec-5-enoyl-[acyl-carrier protein] (n-C12:1) + H+ + Malonyl-[acyl-carrier protein] → 3-oxo-cis-myristol-7-eoyl-[acyl-carrier protein] + Acyl carrier protein + CO2 in the cytosol. 3-oxoacyl-[acyl-carrier-protein] synthase (n-C14:1) (EC 2.3.1.41), encoded by fabB [b2323].
- 3-oxo-cis-myristol-7-eoyl-[acyl-carrier protein] + H+ + NADPH → (R)-3-hydroxy-cis-myristol-7-eoyl-[acyl-carrier protein] + NADP+ in the cytosol. 3-oxoacyl-[acyl-carrier-protein] reductase (n-C14:1) (EC 1.1.1.100), encoded by fabG [b1093].
- (R)-3-hydroxy-cis-myristol-7-eoyl-[acyl-carrier protein] → H2O + Trans-3-cis-7-myristoleoyl-[acyl-carrier protein] in the cytosol. 3-hydroxyacyl-[acyl-carrier-protein] dehydratase (n-C14:1) (EC 4.2.1.61), encoded by fabA [b0954] or fabZ [b0180].
- H+ + NADH + Trans-3-cis-7-myristoleoyl-[acyl-carrier protein] → NAD+ + Cis-tetradec-7-enoyl-[acyl-carrier protein] (n-C14:1) in the cytosol. Enoyl-[acyl-carrier-protein] reductase (NADH) (n-C14:1) (EC 1.3.1.9), encoded by fabI [b1288].
- H+ + NADPH + Trans-3-cis-7-myristoleoyl-[acyl-carrier protein] → NADP+ + Cis-tetradec-7-enoyl-[acyl-carrier protein] (n-C14:1) in the cytosol. Enoyl-[acyl-carrier-protein] reductase (NADPH) (n-C14:1) (EC 1.3.1.10), encoded by fabI [b1288].
- H+ + NADPH + Trans-3-cis-5-dodecenoyl-[acyl-carrier protein] → Cis-dodec-5-enoyl-[acyl-carrier protein] (n-C12:1) + NADP+ in the cytosol. Enoyl-[acyl-carrier-protein] reductase (NADPH) (n-C12:1) (EC 1.3.1.10), encoded by fabI [b1288].
- H+ + NADPH + Trans-Oct-2-enoyl-[acyl-carrier protein] → NADP+ + Octanoyl-ACP (n-C8:0ACP) in the cytosol. Enoyl-[acyl-carrier-protein] reductase (NADPH) (n-C8:0) (EC 2.3.1.86), encoded by fabI [b1288].
- H+ + NADPH + Trans-Hex-2-enoyl-[acyl-carrier protein] → Hexanoyl-ACP (n-C6:0ACP) + NADP+ in the cytosol. Enoyl-[acyl-carrier-protein] reductase (NADPH) (n-C6:0) (EC 2.3.1.86), encoded by fabI [b1288].
- But-2-enoyl-[acyl-carrier protein] + H+ + NADPH → Butyryl-ACP (n-C4:0ACP) + NADP+ in the cytosol. Enoyl-[acyl-carrier-protein] reductase (NADPH) (n-C4:0) (EC 2.3.1.86), encoded by fabI [b1288].
- 2 D-Alanine + ATP ⇌ ADP + D-Alanyl-D-alanine + H+ + Phosphate in the cytosol. D-alanine-D-alanine ligase (reversible) (EC 6.3.2.4), encoded by ddlA [b0381] or ddlB [b0092].
- D-Alanyl-D-alanine + ATP + UDP-N-acetylmuramoyl-L-alanyl-D-gamma-glutamyl-meso-2,6-diaminopimelate → ADP + H+ + Phosphate + UDP-N-acetylmuramoyl-L-alanyl-D-glutamyl-meso-2,6-diaminopimeloyl-D-alanyl-D-alanine in the cytosol. UDP-N-acetylmuramoyl-L-alanyl-D-glutamyl-meso-2,6-diaminopimeloyl-D-alanyl-D-alanine synthetase (EC 6.3.2.10), encoded by murF [b0086].
- Undecaprenyl phosphate + UDP-N-acetylmuramoyl-L-alanyl-D-glutamyl-meso-2,6-diaminopimeloyl-D-alanyl-D-alanine → Undecaprenyl-diphospho-N-acetylmuramoyl-L-alanyl-D-glutamyl-meso-2,6-diaminopimeloyl-D-alanyl-D-alanine + UMP in the cytosol. Phospho-N-acetylmuramoyl-pentapeptide-transferase (meso-2,6-diaminopimelate) (EC 2.7.8.13), encoded by mraY [b0087].
- UDP-N-acetyl-D-glucosamine + Undecaprenyl-diphospho-N-acetylmuramoyl-L-alanyl-D-glutamyl-meso-2,6-diaminopimeloyl-D-alanyl-D-alanine → H+ + Undecaprenyl-diphospho-N-acetylmuramoyl-(N-acetylglucosamine)-L-ala-D-glu-meso-2,6-diaminopimeloyl-D-ala-D-ala + UDP in the cytosol. UDP-N-acetylglucosamine-N-acetylmuramyl-(pentapeptide)pyrophosphoryl-undecaprenol N-acetylglucosamine transferase (EC 2.4.1.227), encoded by murG [b0090].
- Ethanolamine → Acetaldehyde + Ammonium in the cytosol. Ethanolamine ammonia-lyase (EC 4.3.1.7), encoded by eutC [b2440] and eutB [b2441].
- ATP [cytosol] + CoA [cytosol] + Decanoate (n-C10:0) [periplasm] + H+ [periplasm] → AMP [cytosol] + Decanoyl-CoA (n-C10:0CoA) [cytosol] + H+ [cytosol] + Diphosphate [cytosol]. Fatty-acid-CoA ligase (decanoate transport via vectoral Co-A coupling), encoded by fadD [b1805] or fadK [b1701].
- Decanoyl-CoA (n-C10:0CoA) + H2O → CoA + Decanoate (n-C10:0) + H+ in the cytosol. Fatty-acid-CoA thioesterase (decanoate) (EC 3.1.2.2), encoded by tesB [b0452].
- ATP [cytosol] + CoA [cytosol] + Dodecanoate (n-C12:0) [periplasm] + H+ [periplasm] → AMP [cytosol] + Dodecanoyl-CoA (n-C12:0CoA) [cytosol] + H+ [cytosol] + Diphosphate [cytosol]. Fatty-acid-CoA ligase (dodecanoate transport via vectoral Co-A coupling), encoded by fadK [b1701] or fadD [b1805].
- Dodecanoyl-CoA (n-C12:0CoA) + H2O → CoA + Dodecanoate (n-C12:0) + H+ in the cytosol. Fatty-acid-CoA thioesterase (dodecanoate) (EC 3.1.2.2), encoded by tesB [b0452].
- ATP [cytosol] + CoA [cytosol] + H+ [periplasm] + Tetradecanoate (n-C14:0) [periplasm] → AMP [cytosol] + H+ [cytosol] + Diphosphate [cytosol] + Tetradecanoyl-CoA (n-C14:0CoA) [cytosol]. Fatty-acid-CoA ligase (tetradecanoate transport via vectoral Co-A coupling), encoded by fadK [b1701] or fadD [b1805].
- H2O + Tetradecanoyl-CoA (n-C14:0CoA) → CoA + H+ + Tetradecanoate (n-C14:0) in the cytosol. Fatty-acid-CoA thioesterase (tetradecanoate) (EC 3.1.2.2), encoded by tesB [b0452].
- ATP [cytosol] + CoA [cytosol] + H+ [periplasm] + Tetradecenoate (n-C14:1) [periplasm] → AMP [cytosol] + H+ [cytosol] + Diphosphate [cytosol] + Tetradecenoyl-CoA (n-C14:1CoA) [cytosol]. Fatty-acid-CoA ligase (tetradecenoate transport via vectoral Co-A coupling), encoded by fadK [b1701] or fadD [b1805].
- H2O + Tetradecenoyl-CoA (n-C14:1CoA) → CoA + H+ + Tetradecenoate (n-C14:1) in the cytosol. Fatty-acid-CoA thioesterase (tetradecenoate), encoded by tesB [b0452].
- ATP [cytosol] + CoA [cytosol] + H+ [periplasm] + Hexadecanoate (n-C16:0) [periplasm] → AMP [cytosol] + H+ [cytosol] + Palmitoyl-CoA (n-C16:0CoA) [cytosol] + Diphosphate [cytosol]. Fatty-acid-CoA ligase (hexadecanoate transport via vectoral Co-A coupling), encoded by fadK [b1701] or fadD [b1805].
- H2O + Palmitoyl-CoA (n-C16:0CoA) → CoA + H+ + Hexadecanoate (n-C16:0) in the cytosol. Fatty-acid-CoA thioesterase (hexadecanoate) (EC 3.1.2.2, 3.1.2.22), encoded by tesB [b0452].
- ATP [cytosol] + CoA [cytosol] + H+ [periplasm] + Hexadecenoate (n-C16:1) [periplasm] → AMP [cytosol] + H+ [cytosol] + Hexadecenoyl-CoA (n-C16:1CoA) [cytosol] + Diphosphate [cytosol]. Fatty-acid-CoA ligase (hexadecenoate transport via vectoral Co-A coupling), encoded by fadD [b1805] or fadK [b1701].
- H2O + Hexadecenoyl-CoA (n-C16:1CoA) → CoA + H+ + Hexadecenoate (n-C16:1) in the cytosol. Fatty-acid-CoA thioesterase (hexadecenoate), encoded by tesB [b0452].
- ATP [cytosol] + CoA [cytosol] + H+ [periplasm] + Octadecanoate (n-C18:0) [periplasm] → AMP [cytosol] + H+ [cytosol] + Diphosphate [cytosol] + Stearoyl-CoA (n-C18:0CoA) [cytosol]. Fatty-acid-CoA ligase (octadecanoate transport via vectoral Co-A coupling), encoded by fadK [b1701] or fadD [b1805].
- H2O + Stearoyl-CoA (n-C18:0CoA) → CoA + H+ + Octadecanoate (n-C18:0) in the cytosol. Fatty-acid-CoA thioesterase (octadecanoate) (EC 3.1.2.2), encoded by tesB [b0452].
- ATP [cytosol] + CoA [cytosol] + H+ [periplasm] + Octadecenoate (n-C18:1) [periplasm] → AMP [cytosol] + H+ [cytosol] + Octadecenoyl-CoA (n-C18:1CoA) [cytosol] + Diphosphate [cytosol]. Fatty-acid-CoA ligase (octadecenoate transport via vectoral Co-A coupling), encoded by fadD [b1805] or fadK [b1701].
- H2O + Octadecenoyl-CoA (n-C18:1CoA) → CoA + H+ + Octadecenoate (n-C18:1) in the cytosol. Fatty-acid-CoA thioesterase (octadecenoate), encoded by tesB [b0452].
- ATP [cytosol] + CoA [cytosol] + H+ [periplasm] + Hexanoate (n-C6:0) [periplasm] → AMP [cytosol] + H+ [cytosol] + Hexanoyl-CoA (n-C6:0CoA) [cytosol] + Diphosphate [cytosol]. Fatty-acid-CoA ligase (hexanoate transport via vectoral Co-A coupling), encoded by fadD [b1805] or fadK [b1701].
- H2O + Hexanoyl-CoA (n-C6:0CoA) → CoA + H+ + Hexanoate (n-C6:0) in the cytosol. Fatty-acid-CoA thioesterase (hexanoate), encoded by tesB [b0452].
- ATP [cytosol] + CoA [cytosol] + H+ [periplasm] + Octanoate (n-C8:0) [periplasm] → AMP [cytosol] + H+ [cytosol] + Octanoyl-CoA (n-C8:0CoA) [cytosol] + Diphosphate [cytosol]. Fatty-acid-CoA ligase (octanoate transport via vectoral Co-A coupling), encoded by fadD [b1805] or fadK [b1701].
- H2O + Octanoyl-CoA (n-C8:0CoA) → CoA + H+ + Octanoate (n-C8:0) in the cytosol. Fatty-acid-CoA thioesterase (octanoate), encoded by tesB [b0452].
- Acetyl-CoA + D-Glucosamine 1-phosphate → N-Acetyl-D-glucosamine 1-phosphate + CoA + H+ in the cytosol. Glucosamine-1-phosphate N-acetyltransferase (EC 2.3.1.157, 2.3.1.4), encoded by glmU [b3730].
- N-Acetyl-D-glucosamine 1-phosphate + H+ + UTP → Diphosphate + UDP-N-acetyl-D-glucosamine in the cytosol. UDP-N-acetylglucosamine diphosphorylase (EC 2.7.7.23), encoded by glmU [b3730].
- UDP-N-acetyl-D-glucosamine + Undecaprenyl phosphate → UMP + Undecaprenyl diphospho N-acetyl-glucosamine in the cytosol. UDP-N-acetylglucosamine:undecaprenylphosphate N-acetylglucosamine -1-phosphate transferase, encoded by wecA [b3784].
- UDP-N-acetyl-D-mannosaminouronate + Undecaprenyl diphospho N-acetyl-glucosamine → H+ + UDP + Undecaprenyl-diphospho-N-acetylglucosamine-N-acetylmannosaminuronate in the cytosol. UDP-N-acetyl-D-mannosaminuronic acid transferase (EC 2.4.1.180), encoded by rffM [b3794].
- DTDP-4-acetamido-4,6-dideoxy-D-galactose + Undecaprenyl-diphospho-N-acetylglucosamine-N-acetylmannosaminuronate → DTDP + H+ + Undecaprenyl-diphospho N-acetylglucosamine-N-acetylmannosaminuronate-N-acetamido-4,6-dideoxy-D-galactose in the cytosol. DTDP-N-4-acetamido-4,6-dideoxy-D-galactose transferase (EC 2.4.1.325), encoded by wecF [b4481].
- UDP-N-acetyl-D-glucosamine ⇌ UDP-N-acetyl-D-mannosamine in the cytosol. UDP-N-acetylglucosamine 2-epimerase (EC 5.1.3.14), encoded by wecB [b3786].
- H2O + 2 NAD+ + UDP-N-acetyl-D-mannosamine → 3 H+ + 2 NADH + UDP-N-acetyl-D-mannosaminouronate in the cytosol. UDP-N-acetyl-D-mannosamine oxidoreductase (EC 1.1.1.336), encoded by wecC [b3787].
- Phosphoenolpyruvate + UDP-N-acetyl-D-glucosamine → Phosphate + UDP-N-acetyl-3-O-(1-carboxyvinyl)-D-glucosamine in the cytosol. UDP-N-acetylglucosamine 1-carboxyvinyltransferase (EC 2.5.1.7), encoded by murA [b3189].
- H+ + NADPH + UDP-N-acetyl-3-O-(1-carboxyvinyl)-D-glucosamine → NADP+ + UDP-N-acetylmuramate in the cytosol. UDP-N-acetylenolpyruvoylglucosamine reductase (EC 1.3.1.98), encoded by murB [b3972].
- L-Alanine + ATP + UDP-N-acetylmuramate → ADP + H+ + Phosphate + UDP-N-acetylmuramoyl-L-alanine in the cytosol. UDP-N-acetylmuramoyl-L-alanine synthetase (EC 6.3.2.8), encoded by murC [b0091].
- ATP + D-Glutamate + UDP-N-acetylmuramoyl-L-alanine → ADP + H+ + Phosphate + UDP-N-acetylmuramoyl-L-alanyl-D-glutamate in the cytosol. UDP-N-acetylmuramoyl-L-alanyl-D-glutamate synthetase (EC 6.3.2.9), encoded by murD [b0088].
- Meso-2,6-Diaminoheptanedioate + ATP + UDP-N-acetylmuramoyl-L-alanyl-D-glutamate → ADP + H+ + Phosphate + UDP-N-acetylmuramoyl-L-alanyl-D-gamma-glutamyl-meso-2,6-diaminopimelate in the cytosol. UDP-N-acetylmuramoyl-L-alanyl-D-glutamyl-meso-2,6-diaminopimelate synthetase (EC 6.3.2.13), encoded by murE [b0085].
- DTTP + D-Glucose 1-phosphate + H+ → DTDPglucose + Diphosphate in the cytosol. Glucose-1-phosphate thymidylyltransferase (EC 2.7.7.24), encoded by rfbA [b2039] or rffH [b3789].
- DTDPglucose → DTDP-4-dehydro-6-deoxy-D-glucose + H2O in the cytosol. DTDPglucose 4,6-dehydratase (EC 4.2.1.46), encoded by rffG [b3788] or rfbB [b2041].
- DTDP-4-dehydro-6-deoxy-D-glucose + L-Glutamate → 2-Oxoglutarate + DTDP-4-amino-4,6-dideoxy-D-galactose in the cytosol. DTDP-4-amino-4,6-dideoxy-D-glucose transaminase (EC 2.6.1.59), encoded by wecE [b3791].
- Acetyl-CoA + DTDP-4-amino-4,6-dideoxy-D-galactose → CoA + DTDP-4-acetamido-4,6-dideoxy-D-galactose + H+ in the cytosol. DTDP-4-amino-4,6-dideoxy-D-glucose acetyltransferase (EC 2.3.1.210), encoded by rffC [b3790].
- DTDP-4-dehydro-6-deoxy-D-glucose → DTDP-4-dehydro-6-deoxy-L-mannose in the cytosol. DTDP-4-dehydrorhamnose 3,5-epimerase (EC 5.1.3.13), encoded by rfbC [b2038].
- DTDP-4-dehydro-6-deoxy-L-mannose + H+ + NADPH → DTDP-L-rhamnose + NADP+ in the cytosol. DTDP-4-dehydrorhamnose reductase (EC 1.1.1.133), encoded by rfbD [b2040].
- D-Glucose 1-phosphate + H+ + UTP → Diphosphate + UDPglucose in the cytosol. UTP-glucose-1-phosphate uridylyltransferase (irreversible) (EC 2.7.7.64, 2.7.7.9), encoded by galU [b1236].
- H2O + 2 NAD+ + UDPglucose → 3 H+ + 2 NADH + UDP-D-glucuronate in the cytosol. UDPglucose 6-dehydrogenase (EC 1.1.1.22), encoded by ugd [b2028].
- D-Fructose 6-phosphate + L-Glutamine → D-Glucosamine 6-phosphate + L-Glutamate in the cytosol. Glutamine-fructose-6-phosphate transaminase (EC 2.6.1.16), encoded by glmS [b3729].
- D-Glucosamine 1-phosphate ⇌ D-Glucosamine 6-phosphate in the cytosol. Phosphoglucosamine mutase (EC 5.4.2.10), encoded by glmM [b3176].
- D-Glutamate ⇌ L-Glutamate in the cytosol. Glutamate racemase (EC 5.1.1.3), encoded by murI [b3967].
- H2O + 1D-myo-Inositol 1-phosphate → Myo-Inositol + Phosphate in the cytosol. Myo-inositol 1-phosphatase (EC 3.1.3.25), encoded by suhB [b2533].
- H2O + Undecaprenyl diphosphate → H+ + Phosphate + Undecaprenyl phosphate in the cytosol. Undecaprenyl-diphosphatase, encoded by ybjG [b0841] or pgpB [b1278] or bacA [b3057].
- H2O + Undecaprenyl diphosphate → H+ + Phosphate + Undecaprenyl phosphate in the periplasm. Undecaprenyl-diphosphatase (periplasm), encoded by pgpB [b1278] or bacA [b3057] or ybjG [b0841].
- UDPgalactose → UDP-D-galacto-1,4-furanose in the cytosol. UDPgalactopyranose mutase (EC 5.4.99.9), encoded by glf [b2036].
- GDP-4-dehydro-6-deoxy-D-mannose → GDP-4-oxo-L-fucose in the cytosol. GDP-4-dehydro-6-deoxy-D-mannose epimerase (EC 5), encoded by fcl [b2052].
- GDP-4-oxo-L-fucose + H+ + NADPH → GDP-L-fucose + NADP+ in the cytosol. GDP-4-oxo-L-fucose reductase (EC 1.1.1.271), encoded by fcl [b2052].
- GDP-D-mannose + H2O → GDP + H+ + D-Mannose in the cytosol. GDP-mannose mannosyl hydrolase, encoded by gmm [b2051].
- GDP-D-mannose + H2O → GMP + 2 H+ + D-Mannose 1-phosphate in the cytosol. GDP-mannose phyrophosphatase (EC 3.6.1.-, 3.6.1.21), encoded by nudK [b2467].
- GDP + H+ + D-Mannose 1-phosphate → GDP-D-mannose + Phosphate in the cytosol. Mannose-1-phosphate guanylyltransferase (GDP) (EC 2.7.7.22), encoded by cpsB [b2049].
- GDP-D-mannose → GDP-4-dehydro-6-deoxy-D-mannose + H2O in the cytosol. GDP-D-mannose dehydratase (EC 4.2.1.47), encoded by gmd [b2053].

Subsystem: Cell Envelope Biosynthesis